Lysine metabolism in Staphylococcus aureus M0177
Subsystem of AGORA2 Staphylococcus aureus M0177, a genome-scale metabolic model of Staphylococcus aureus M0177, version 2.01. It holds 8 reactions and 8 genes.

1. 4-hydroxy-tetrahydrodipicolinate synthase (4HTHDS)
   L-Aspartate 4-semialdehyde + Pyruvate <-> 4-hydroxy-tetrahydrodipicolinate + H2O + H+  (cytosol)
   Genes: 1158513.3.905.peg

2. 4-hydroxy-tetrahydrodipicolinate reductase (4HTHDR)
   4-hydroxy-tetrahydrodipicolinate + H+ + NADH <-> H2O + NAD+ + 2,3,4,5-Tetrahydrodipicolinate  (cytosol)
   Genes: 1158513.3.906.peg

3. L,L-diaminopimelate aminotransferase (irreversible) (26DAPLLATi)
   L-glutamate + H2O + H+ + 2,3,4,5-Tetrahydrodipicolinate -> LL-2,6-Diaminoheptanedioate + 2-Oxoglutarate  (cytosol)
   Genes: 1158513.3.907.peg

4. diaminopimelate epimerase (DAPE), EC 5.1.1.7
   LL-2,6-Diaminoheptanedioate <-> meso-2,6-Diaminoheptanedioate  (cytosol)
   Genes: UG9_RS08590

5. diaminopimelate decarboxylase (DAPDC), EC 4.1.1.20
   meso-2,6-Diaminoheptanedioate + H+ -> CO2 + L-lysine  (cytosol)
   Genes: 1158513.3.1189_21.peg

6. lysine decarboxylase (LYSDC), EC 4.1.1.18
   H+ + L-lysine -> 1,5-Diaminopentane + CO2  (cytosol)
   Genes: UG9_RS04055

7. Acetyl-L,L-diaminopimelate aminotransferase (ACEDIPIT), EC 2.6.1.-
   2-Oxoglutarate + N6-Acetyl-LL-2,6-diaminoheptanedioate <-> N Acetyl L 2 amino 6 oxopimelate + L-glutamate  (cytosol)
   Genes: 1158513.3.908.peg

8. N-acetyl-L,L-diaminopimelate deacetylase irreversible (DAPDAi)
   H2O + N6-Acetyl-LL-2,6-diaminoheptanedioate -> LL-2,6-Diaminoheptanedioate + Acetate  (cytosol)
   Genes: 1158513.3.909_18.peg

Genes: 1158513.3.907.peg, 1158513.3.906.peg, 1158513.3.905.peg, 1158513.3.908.peg, 1158513.3.909_18.peg, 1158513.3.1189_21.peg, UG9_RS08590, UG9_RS04055